One subsystem of 2016_03_22_sbml_test (marichards/methanococcus), a genome-scale metabolic model of an organism or community that the file does not name: 7 reactions and 6 genes.

- H+ + L-Tyrosine -> CO2 + Tyramine in the cytosol. L-Tyrosine carboxylase (EC 4.1.1.25, 4.1.1.28), encoded by kb|g.575.peg.131.
- ATP + L-Glutamate + Tyramine -> H+ + Phosphate + ADP + gamma-Glutamyl-tyramine[c0] in the cytosol. Tyramine-glutamate ligase, encoded by kb|g.575.peg.564.
- gamma-Glutamyl-tyramine[c0] + 5-(aminomethyl)-3-furanmethanol-pyrophosphate[c0] -> PPi + 4((4-(2-aminoethyl)phenoxy)methyl)-2-furanmethanamine[c0] in the cytosol. 5-(aminomethyl)-3-furanmethanol-pyrophosphate condensation, encoded by kb|g.575.peg.72.
- 3 L-Glutamate + H2 + 4((4-(2-aminoethyl)phenoxy)methyl)-2-furanmethanamine[c0] -> 2 H2O + 2 NH3 + Methanofuran in the cytosol. Methanofuran synthase, no gene assigned.
- Glycerone-phosphate + Glyceraldehyde3-phosphate -> H+ + 2 H2O + Phosphate + 4-(hydroxymethyl)-2-furancarboxaldehyde-phosphate[c0] in the cytosol. Tyramine-glutamate ligase, encoded by kb|g.575.peg.708.
- L-Alanine + 4-(hydroxymethyl)-2-furancarboxaldehyde-phosphate[c0] -> Pyruvate + 5-(aminomethyl)-3-furanmethanol-phosphate[c0] in the cytosol. 4-HCF-P:alanine aminotransferase, encoded by kb|g.575.peg.1072.
- ATP + 5-(aminomethyl)-3-furanmethanol-phosphate[c0] -> ADP + 5-(aminomethyl)-3-furanmethanol-pyrophosphate[c0] in the cytosol. 5-(aminomethyl)-3-furanmethanol-phosphate phosphorylase, encoded by kb|g.575.peg.1399.

Genes: kb|g.575.peg.131, kb|g.575.peg.564, kb|g.575.peg.708, kb|g.575.peg.1072, kb|g.575.peg.1399, kb|g.575.peg.72

Subsystem: Methanofuran Biosynthesis